A KEGG organism pathway
Organism: Synechococcus sp. JA-2-3B'a(2-13) (Prokaryotes > Bacteria > Cyanobacteriota > Synechococcus)
Projected from a reference pathway through KEGG orthologs, so not all of it need apply to this organism.

Reaction sequence 1:
Step 1: GDP-mannose => GDP-4-dehydro-6-deoxy-D-mannose. GDP-mannose <=> GDP-4-dehydro-6-deoxy-D-mannose + H2O (R00888, EC 4.2.1.47). Catalysed by GDPmannose 4,6-dehydratase: gmd (CYB_1095).
Step 2: GDP-4-dehydro-6-deoxy-D-mannose => GDP-L-fucose. GDP-L-fucose + NADP+ <=> GDP-4-dehydro-6-deoxy-D-mannose + NADPH + H+ (R05692, EC 1.1.1.271). Catalysed by GDP-L-fucose synthase: CYB_1556.

Reaction sequence 2 (genes listed for only part of it):
Step 1: D-Fructose 6-phosphate <=> D-Mannose 6-phosphate. D-Mannose 6-phosphate <=> D-Fructose 6-phosphate (R00772, EC 5.3.1.8). Catalysed by mannose-6-phosphate isomerase: CYB_0688, CYB_2283.
Step 2: D-Mannose 6-phosphate <=> D-Mannose 1-phosphate. Reaction R01818. No gene is listed for this step.
Step 3: D-Mannose 1-phosphate => GDP-mannose. GTP + D-Mannose 1-phosphate <=> Diphosphate + GDP-mannose (R00885, EC 2.7.7.13). Catalysed by mannose-1-phosphate guanylyltransferase: CYB_1549, CYB_2123.

Further reactions:
  D-Fructose => D-Fructose 6-phosphate. ATP + D-Fructose <=> ADP + D-Fructose 6-phosphate (R00760, EC 2.7.1.4). Catalysed by fructokinase: CYB_2162.
  D-Fructose 6-phosphate => D-Fructose 1,6-bisphosphate. ATP + D-Fructose 6-phosphate <=> ADP + D-Fructose 1,6-bisphosphate (R00756, EC 2.7.1.11). Catalysed by ATP-dependent phosphofructokinase / diphosphate-dependent phosphofructokinase: CYB_2199.
  D-Fructose 1,6-bisphosphate => D-Fructose 6-phosphate. D-Fructose 1,6-bisphosphate + H2O <=> D-Fructose 6-phosphate + Orthophosphate (R00762, EC 3.1.3.11). Catalysed by fructose-1,6-bisphosphatase I: fbp (CYB_1986); fructose-1,6-bisphosphatase II / sedoheptulose-1,7-bisphosphatase: glpX (CYB_2257).
  D-Fructose 6-phosphate <=> D-Fructose 1,6-bisphosphate. Diphosphate + D-Fructose 6-phosphate <=> Orthophosphate + D-Fructose 1,6-bisphosphate (R00764, EC 2.7.1.90). Catalysed by ATP-dependent phosphofructokinase / diphosphate-dependent phosphofructokinase: CYB_2199.
  D-Fructose 1,6-bisphosphate <=> D-Glyceraldehyde 3-phosphate. D-Fructose 1,6-bisphosphate <=> Glycerone phosphate + D-Glyceraldehyde 3-phosphate (R01068, EC 4.1.2.13). Catalysed by fructose-bisphosphate aldolase, class II: fba (CYB_0357).
  D-Glyceraldehyde 3-phosphate <=> Glycerone phosphate (R01015, EC 5.3.1.1). Catalysed by triosephosphate isomerase (TIM): tpiA (CYB_2157).
  D-Fructose 1-phosphate <=> Glycerone phosphate + D-Glyceraldehyde (R02568, EC 4.1.2.13). Catalysed by fructose-bisphosphate aldolase, class II: fba.
  2-(alpha-D-Mannosyl)-3-phosphoglycerate => 2-O-(alpha-D-Mannosyl)-D-glycerate. 2-(alpha-D-Mannosyl)-3-phosphoglycerate + H2O <=> 2-O-(alpha-D-Mannosyl)-D-glycerate + Orthophosphate (R05790, EC 3.1.3.70). Catalysed by mannosyl-3-phosphoglycerate phosphatase: CYB_2388.

The pathway described above: Fructose and mannose metabolism - Synechococcus sp. JA-2-3B'a(2-13)
KEGG pathway cyb00051
Class: Metabolism > Carbohydrate metabolism

Modules complete in this genome:
  GDP-L-Fuc biosynthesis, GDP-Man => GDP-L-Fuc (M01016)
